One subsystem of Path2Models BMID000000140514, a genome-scale metabolic model of Exiguobacterium sibiricum (strain DSM 17290 / JCM 13490 / 255-15): 9 reactions and 5 genes.
The model assigns no subsystems; reactions are grouped by the KEGG pathway of their KEGG reaction, so a group may be only a fragment of its pathway. Arrows are two-way because the pipeline did not curate directions.

- H(+) + ATP + flavin mononucleotide <-> diphosphate(3-) + FAD in the intracellular. ATP:FMN adenylyltransferase (EC 2.7.7.2), encoded by EXIG_RS09420.
- 3 H2O + GTP <-> 2 H(+) + diphosphate(3-) + formate + 2,5-diamino-4-hydroxy-6-(5-phosphonatoribosylamino)pyrimidine(3-) in the intracellular. GTP 7,8-8,9-dihydrolase (diphosphate-forming) (EC 3.5.4.25), encoded by EXIG_RS13785.
- H(+) + H2O + 2,5-diamino-4-hydroxy-6-(5-phosphonatoribosylamino)pyrimidine(3-) <-> NH4(+) + 5-amino-6-(5-phospho-D-ribosylamino)uracil in the intracellular. 2,5-Diamino-6-hydroxy-4-(5-phosphoribosylamino)-pyrimidine 2-aminohydrolase (EC 3.5.4.26), encoded by ribD.
- H(+) + 5-amino-6-(5-phospho-D-ribosylamino)uracil + NADPH <-> 5-amino-6-(5-phospho-D-ribitylamino)uracil + NADP(+) in the intracellular. 5-amino-6-(5-phosphoribitylamino)uracil:NADP+ 1'-oxidoreductase (EC 1.1.1.193), encoded by ribD.
- H(+) + 1-deoxy-L-glycero-tetrulose 4-phosphate + formate <-> D-ribulose 5-phosphate(2-) in the intracellular. D-ribulose 5-phosphate formate-lyase (L-3,4-dihydroxybutan-2-one 4-phosphate-forming) (EC 4.1.99.12), encoded by EXIG_RS13785.
- H(+) + flavin mononucleotide + ADP <-> riboflavin + ATP in the intracellular. ATP:riboflavin 5'-phosphotransferase (EC 2.7.1.26), encoded by EXIG_RS09420.
- H(+) + riboflavin + 5-amino-6-(D-ribitylamino)uracil <-> H(+) + 2 6,7-dimethyl-8-(1-D-ribityl)lumazine in the intracellular. 6,7-Dimethyl-8-(1-D-ribityl)lumazine:6,7-dimethyl-8-(1-D-ribityl)lumazine 2,3-butanediyltransferase (EC 2.5.1.9), encoded by ribE.
- H(+) + 6,7-dimethyl-8-(1-D-ribityl)lumazine + 2 H2O + phosphate <-> H(+) + 1-deoxy-L-glycero-tetrulose 4-phosphate + 5-amino-6-(D-ribitylamino)uracil in the intracellular. 5-amino-6-(D-ribitylamino)uracil butanedionetransferase (EC 2.5.1.78, 2.5.1.9), encoded by ribH.
- H(+) + CDP + flavin mononucleotide <-> riboflavin + CTP(3-) in the intracellular. CTP:riboflavin 5'-phosphotransferase (EC 2.7.1.161), encoded by EXIG_RS09420.

Subsystem: Riboflavin metabolism